Butanoate metabolism in an organism or community that the file does not name
Subsystem of SRR9274739.asm1 (Gibbons-Lab/2021_microbiome_course_data), a genome-scale metabolic model of an organism or community that the file does not name. It holds 17 reactions and 17 genes.
The model file names no subsystems; reactions are grouped by the subsystem or pathway that their identifiers have in BiGG, VMH, KEGG or MetaCyc, so a group may be only a fragment of its pathway.

1. Alcohol dehydrogenase (butanol) NADP depnedent (ALCD4y), EC 1.1.1.-, 1.1.1.1, 1.1.1.188, 1.1.1.2, 1.1.1.21
   Butanol + NADP+ → Butanal + H+ + NADPH  (cytosol)
   Genes: k141_165_25

2. Butanol synthase (BTS), EC 1.1.1.-
   Butanal + H+ + NADH ⇌ 1-Butanol + NAD+  (cytosol)
   Genes: k141_165_16 or k141_165_25 or k141_88_88

3. Butanol synthase (NADPH) (BTS_nadph), EC 1.1.1.-, 1.1.1.1, 1.1.1.188, 1.1.1.2, 1.1.1.21
   Butanal + H+ + NADPH → 1-Butanol + NADP+  (cytosol)
   Genes: k141_165_25

4. 3-HYDROXYBUTYRATE-DEHYDROGENASE-RXN (BDH), EC 1.1.1.30
   (R)-3-Hydroxybutanoate + NAD+ ⇌ Acetoacetate + H+ + NADH  (cytosol)
   Genes: k141_147_11 or k141_23_7 or k141_49_9

5. R R  butanediol dehydrogenase (BTDD_RR), EC 1.1.1.4
   R R 2 3 Butanediol + NAD+ ⇌ R Acetoin + H+ + NADH  (cytosol)
   Genes: k141_115_13 or k141_147_8

6. Acetoin dehydrogenase (ACTD), EC 1.1.1.303
   R Acetoin + NAD+ → Diacetyl + H+ + NADH  (cytosol)
   Genes: k141_147_11

7. ACTD_1
   Diacetyl + NADH + H+ → R Acetoin + NAD+  (cytosol)
   Genes: k141_64_34

8. SAOR
   Diacetyl + NADH + H+ → S-acetoin + NAD+  (cytosol)
   Genes: k141_64_34

9. AAAN
   Acetaldehyde + Acetyl-CoA + H+ + NADH ⇌ S-acetoin + CoA + NAD+  (cytosol)
   Genes: k141_49_12

10. Butyrate kinase (BUTKr), EC 2.7.2.7
   ATP + Butyrate (n-C4:0) ⇌ ADP + Butanoyl phosphate  (cytosol)
   Genes: k141_159_19

11. Phosphate butyryltransferase (PBUTT), EC 2.3.1.19
   Butanoyl-CoA + Phosphate ⇌ Butanoyl phosphate + CoA  (cytosol)
   Genes: k141_159_18 or k141_1_58

12. HCO3 equilibration reaction (HCO3E), EC 4.2.1.1
   CO2 + H2O ⇌ H+ + Bicarbonate  (cytosol)
   Genes: k141_132_3 or k141_49_36 (can also be spontaneous)

13. HMGL_2
   Hydroxymethylglutaryl CoA → Acetoacetate + Acetyl-CoA  (cytosol)
   Genes: k141_27_36

14. T2ECR
   Crotonoyl-CoA + H+ + NADPH → Butanoyl-CoA + NADP+  (cytosol)
   Genes: k141_143_34

15. BNOCA
   Butanoyl-CoA + H+ + NADPH → Butanal + CoA + NADP+  (cytosol)
   Genes: k141_165_25

16. Butyryl-coA reductase (NADH) (BTCOARx), EC 1.2.1.10, 1.2.1.57, 1.2.1.87
   Butanoyl-CoA + H+ + NADH → Butanal + CoA + NAD+  (cytosol)
   Genes: k141_165_25

17. VACOAI_2
   4 H+ + Vinylacetyl-CoA ⇌ Crotonyl-CoA  (cytosol)

Genes: k141_49_12, k141_147_11, k141_64_34, k141_165_25, k141_23_7, k141_49_9, k141_115_13, k141_147_8, k141_165_16, k141_88_88, k141_159_19, k141_132_3, k141_49_36, k141_27_36, k141_159_18, k141_1_58, k141_143_34